Cardiolipin Biosynthesis CL(15:1(9Z)/15:1(9Z)/15:1(11Z)/25:1(9Z)) (PW012215)

Organism: Saccharomyces cerevisiae S288C
Source: YMDB

Proteins
Probable 1-acyl-sn-glycerol-3-phosphate acyltransferase (SLC1, YDL052C, P33333); Glycerol-3-phosphate O-acyltransferase 1 (GPT1, YBL011W, P32784); Glycerol-3-phosphate O-acyltransferase 2 (GPT2, YKR067W, P36148); Lysophospholipid acyltransferase (ALE1, YOR175C, Q08548); CDP-diacylglycerol--glycerol-3-phosphate 3-phosphatidyltransferase (PGS1, YCL004W, P25578); Phosphatidate cytidylyltransferase (CDS1, YBR029C, P38221); Cardiolipin synthase (CRD1, YDL142C, Q07560); Lipase 5 (TGL5, YOR081C, Q12043); Lipase 4 (TGL4, YKR089C, P36165); Phosphatidylglycerophosphatase GEP4, mitochondrial (GEP4, YHR100C, P38812); Taz1p (N1NWI7); Cld1p (N1P9W4); Mitochondrial distribution and morphology protein 35 (MDM35, YKL053C-A, O60200); Mitochondrial distribution and morphology protein 10 (MDM10, YAL010C, P18409); Maintenance of mitochondrial morphology protein 1 (MMM1, YLL006W, P41800); Mitochondrial distribution and morphology protein 34 (MDM34, YGL219C, P53083); Phosphatidate cytidylyltransferase, mitochondrial (TAM41, YGR046W, P53230); Protein UPS1, mitochondrial (UPS1, YLR193C, Q05776); Lysophosphatidic acid:oleoyl-CoA acyltransferase 1 (LOA1, YPR139C, Q06508); Mitochondrial distribution and morphology protein 12 (MDM12, YOL009C, Q92328)

Metabolites
Coenzyme A; Glycerol 3-phosphate; Pyrophosphate; LPA(16:0/0:0); Cytidine triphosphate; Palmityl-CoA; Dihydroxyacetone phosphate; Cytidine monophosphate; NADPH; NADP; hexadec-2-enoyl-CoA; palmitoyl-CoA; hydron; water; phosphate; PA(16:0/16:1(9Z)); CL(15:1(9Z)/15:1(9Z)/15:1(11Z)/25:1(9Z)); 1-MLCL(0:0/16:0/16:0/16:0); 2-MLCL(16:0/16:0/16:0/0:0); CDP-DG(15:1(11Z)/25:1(9Z)); CDP-DG(15:1(9Z)/15:1(9Z)); PA(15:1(9Z)/15:1(9Z)); PGP(15:1(9Z)/15:1(9Z)); PG(15:1(9Z)/15:1(9Z)); Glycerone phosphate

Reactions of these enzymes among the pathway's metabolites
1. PA(15:1(9Z)/15:1(9Z)) + Hydrogen Ion + Cytidine triphosphate => Pyrophosphate + CDP-DG(15:1(9Z)/15:1(9Z)); enzyme: Phosphatidate cytidylyltransferase (CDS1), Phosphatidate cytidylyltransferase, mitochondrial (TAM41)
2. CDP-DG(15:1(9Z)/15:1(9Z)) + Glycerol 3-phosphate => PGP(15:1(9Z)/15:1(9Z)) + Hydrogen Ion + Cytidine monophosphate; enzyme: CDP-diacylglycerol--glycerol-3-phosphate 3-phosphatidyltransferase (PGS1)
3. PGP(15:1(9Z)/15:1(9Z)) + Water => Phosphate + PG(15:1(9Z)/15:1(9Z)); enzyme: Phosphatidylglycerophosphatase GEP4, mitochondrial (GEP4)
4. PG(15:1(9Z)/15:1(9Z)) + CDP-DG(15:1(11Z)/25:1(9Z)) => Cytidine monophosphate + Hydrogen Ion + CL(15:1(9Z)/15:1(9Z)/15:1(11Z)/25:1(9Z)); enzyme: Cardiolipin synthase (CRD1)
5. CL(15:1(9Z)/15:1(9Z)/15:1(11Z)/25:1(9Z)) => 1-MLCL(0:0/16:0/16:0/16:0); enzyme: Cld1p (N1P9W4)
6. 2-MLCL(16:0/16:0/16:0/0:0) => CL(15:1(9Z)/15:1(9Z)/15:1(11Z)/25:1(9Z)); enzyme: Taz1p (N1NWI7)